Escherichia_coli_K12_SEED_model (ErlonMendes/Engenharia-Quimica-MATLAB): Histidine Biosynthesis
Organism: Escherichia coli K-12
9 reactions and 7 genes.

reaction | equation | compartment | EC | gene rule | PMID
L-Histidinol-phosphate phosphohydrolase | H2O + L-histidinol-phosphate → Phosphate + H+ + L-Histidinol | cytosol | 3.1.3.15 | peg.1997 | -
L-Histidinol:NAD+ oxidoreductase | NAD + L-Histidinol ⇌ NADH + H+ + L-Histidinal | cytosol | 1.1.1.23 | peg.1995 | -
L-Histidinal:NAD+ oxidoreductase | H2O + NAD + L-Histidinal ⇌ NADH + 2 H+ + L-Histidine | cytosol | 1.1.1.23 | peg.1995 | -
5-Amino-2-oxopentanoate:2-oxoglutarate aminotransferase | 2-Oxoglutarate + L-histidinol-phosphate ⇌ L-Glutamate + imidazole acetol-phosphate | cytosol | 2.6.1.9 | peg.1996 | -
1-(5-Phospho-D-ribosyl)-ATP:pyrophosphate phosphoribosyl-transferase | ATP + PRPP → PPi + Phosphoribosyl-ATP | cytosol | 2.4.2.17 | peg.1994 | -
Phosphoribosyl-ATP pyrophosphohydrolase | H2O + Phosphoribosyl-ATP → PPi + Phosphoribosyl-AMP | cytosol | 3.6.1.31 | peg.2001 | -
1-(5-phospho-D-ribosyl)-AMP 1,6-hydrolase | H2O + Phosphoribosyl-AMP ⇌ phosphoribosylformiminoaicar-phosphate | cytosol | 3.5.4.19 | peg.2001 | -
Imidazole-glycerol-3-phosphate synthase | L-Glutamine + phosphoribulosylformimino-AICAR-phosphate → L-Glutamate + H+ + D-erythro-imidazol-glycerol-phosphate + AICAR | cytosol | 2.4.2.-, 4.1.3.-, 4.3.2.10 | peg.1998 and peg.2000 | -
D-erythro-1-(Imidazol-4-yl)glycerol 3-phosphate hydro-lyase | D-erythro-imidazol-glycerol-phosphate → H2O + imidazole acetol-phosphate | cytosol | 4.2.1.19 | peg.1997 | -